A KEGG organism pathway
Organism: Mycobacterium tuberculosis HKBS1 (Prokaryotes > Bacteria > Actinomycetota > Mycobacterium)
Derived from the reference map by orthology, which does not show that the pathway is active here.

[Genes]
- htpG (HKBS1_2425): heat shock protein 90 [K04079]
- hsp (HKBS1_0268): heat shock protein [K13993]

The pathway described above: Protein processing in endoplasmic reticulum - Mycobacterium tuberculosis HKBS1
KEGG pathway mtq04141
Class: Genetic Information Processing > Folding, sorting and degradation

The endoplasmic reticulum (ER) is a subcellular organelle where proteins are folded with the help of lumenal chaperones. Newly synthesized peptides enter the ER via the sec61 pore and are glycosylated. Correctly folded proteins are packaged into transport vesicles that shuttle them to the Golgi complex. Misfolded proteins are retained within the ER lumen in complex with molecular chaperones. Proteins that are terminally misfolded bind to BiP and are directed toward degradation through the proteasome in a process called ER-associated degradation (ERAD). Accumulation of misfolded proteins in the ER causes ER stress and activates a signaling pathway called the unfolded protein response (UPR). In certain severe situations, however, the protective mechanisms activated by the UPR are not sufficient to restore normal ER function and cells die by apoptosis.
